filtered-Reactions.tbl (DriesClose/Validation-PaRMMoSaHN): glucose degradation (oxidative)
Organism: an organism or community that the file does not name
3 reactions and 2 genes.

reaction | equation | compartment | EC | gene rule | PMID
ATP:2-dehydro-D-gluconate 6-phosphate | ATP + 2-Dehydro-D-gluconate => ADP + 6-Phospho-2-dehydro-D-gluconate | cytosol | 2.7.1.13 | MAHDIM_09185 | -
6-Phospho-2-dehydro-D-gluconate:NAD+ 2-oxidoreductase | NADH + 6-Phospho-2-dehydro-D-gluconate => NAD + 6-Phospho-D-gluconate | cytosol | 1.1.1.43 | MAHDIM_12565 | -
6-phospho-D-gluconate:NADP+ 2-oxidoreductase | NADPH + 6-Phospho-2-dehydro-D-gluconate => NADP + 6-Phospho-D-gluconate | cytosol | 1.1.1.43 | MAHDIM_12565 | -